2702.93 (emmamglass/Gardnerella_Pangenome): One carbon pool by folate
Organism: Gardnerella vaginalis
14 reactions and 10 genes.
The model file names no subsystems; reactions are grouped by the subsystem or pathway that their identifiers have in BiGG, VMH, KEGG or MetaCyc, so a group may be only a fragment of its pathway.
Identifiers like lpil:LIP_0154 are KEGG genes, often of other species, which seem to stand in for this genome's matching genes.

- 5-Formyltetrahydrofolate + ATP => 5-10-Methenyltetrahydrofolate + ADP + Phosphate in the cytosol. 5-Formyltetrahydrofolate Cyclo-Ligase (EC 6.3.3.2), encoded by lpil:LIP_0154 or stk:STP_1713.
- N-Formyl-GAR + 2 H+ + Tetrahydrofolate <=> H2O + 5-10-Methenyltetrahydrofolate + GAR in the cytosol. N2-Formyl-N1-(5-phospho-D-ribosyl)glycinamide formyltransferase (EC 2.1.2.2), encoded by bbf:BBB_1281.
- H+ + 10-Formyltetrahydrofolate <=> H2O + 5-10-Methenyltetrahydrofolate in the cytosol. Methenyltetrahydrofolate Cyclohydrolase (EC 3.5.4.9), encoded by blj:BLD_0746.
- NADPH + 5-10-Methenyltetrahydrofolate <=> NADP + 5-10-Methylenetetrahydrofolate in the cytosol. Methylenetetrahydrofolate Dehydrogenase (Nadp+) (EC 1.5.1.5), encoded by blj:BLD_0746.
- NADH + H+ + 5-10-Methylenetetrahydrofolate <=> 5-Methyltetrahydrofolate + NAD in the cytosol. 5-Methyltetrahydrofolate:Nad+ Oxidoreductase (EC 1.5.1.20), encoded by btp:D805_1096.
- NADPH + H+ + 5-10-Methylenetetrahydrofolate <=> NADP + 5-Methyltetrahydrofolate in the cytosol. 5,10-methylenetetrahydrofolate reductase (FADH)-(NADP) (EC 1.5.1.20), encoded by btp:D805_1096.
- L-Methionyl-tRNA + 10-Formyltetrahydrofolate <=> N-Formylmethionyl-tRNA + H+ + Tetrahydrofolate in the cytosol. 10-Formyltetrahydrofolate:L-methionyl-tRNA N-formyltransferase (EC 2.1.2.9), encoded by thep:DYI95_004580 or tmr:Tmar_0918 or pdo:PSDT_1295.
- ATP + Formate + Tetrahydrofolate <=> ADP + Phosphate + 10-Formyltetrahydrofolate in the cytosol. Formate--Tetrahydrofolate Ligase (EC 6.3.4.3), encoded by pdo:PSDT_0129.
- Folate + 2 NADPH + 2 H+ <=> 2 NADP + Tetrahydrofolate in the cytosol. 5,6,7,8-Tetrahydrofolate:Nadp+ Oxidoreductase (EC 1.5.1.3), encoded by bbrj:B7017_1757.
- NADP + Tetrahydrofolate <=> NADPH + H+ + Dihydrofolate in the cytosol. 5,6,7,8-tetrahydrofolate:NADP+ oxidoreductase (EC 1.5.1.3), encoded by bbrj:B7017_1757.
- Dihydrofolate + NAD <=> NADH + H+ + Folate in the cytosol. Dihydrofolate:NAD+ oxidoreductase (EC 1.5.1.3), encoded by bbrj:B7017_1757.
- 2 NAD + Tetrahydrofolate <=> 2 NADH + 2 H+ + Folate in the cytosol. 5,6,7,8-Tetrahydrofolate:NAD+ oxidoreductase (EC 1.5.1.3), encoded by bbrj:B7017_1757.
- NADP + Dihydrofolate <=> NADPH + H+ + Folate in the cytosol. Dihydrofolate:NADP+ oxidoreductase (EC 1.5.1.3), encoded by bbrj:B7017_1757.
- NADH + H+ + Dihydrofolate <=> NAD + Tetrahydrofolate in the cytosol. 5,6,7,8-Tetrahydrofolate:NAD+ oxidoreductase (EC 1.5.1.3), encoded by bbrj:B7017_1757.